One subsystem of BPE_RA5 (Devlin-Moyer/macaw), a genome-scale metabolic model of an organism or community that the file does not name: 11 reactions and 16 genes.

1. testosterone:NAD+ 17-oxidoreductase, EC 1.1.1.51, 1.1.1.239
   NAD+ + Testosterone <-> NADH + H+ + Androstenedione  (system)
   Genes: BP1923 or BP1645 or BP2770 or BP1581

2. testosterone:NADP+ 17-oxidoreductase, EC 1.1.1.51, 1.1.1.64
   NADP+ + Testosterone <-> NADPH + H+ + Androstenedione  (system)
   Genes: BP1923 or BP1645 or BP2770 or BP1581

3. Estradiol-17beta:NAD+ 17-oxidoreductase, EC 1.1.1.51, 1.1.1.62
   NAD+ + Estradiol-17beta <-> NADH + H+ + Estrone  (system)
   Genes: BP1923 or BP1645 or BP2770 or BP1581

4. Estradiol-17beta:NADP+ 17-oxidoreductase, EC 1.1.1.51, 1.1.1.62
   NADP+ + Estradiol-17beta <-> NADPH + H+ + Estrone  (system)
   Genes: BP1923 or BP1645 or BP2770 or BP1581

5. Androst-5-ene-3beta,17beta-diol:NAD+ oxidoreductase, EC 1.1.1.51
   NADH + H+ + Dehydroepiandrosterone -> NAD+ + Androstenediol  (system)
   Genes: BP1923 or BP1645 or BP2770 or BP1581

6. Androst-5-ene-3beta,17beta-diol:NADP+ oxidoreductase, EC 1.1.1.51
   NADPH + H+ + Dehydroepiandrosterone -> NADP+ + Androstenediol  (system)
   Genes: BP1923 or BP1645 or BP2770 or BP1581

7. Estrone 3-sulfate sulfohydrolase, EC 3.1.6.1
   H2O + Estrone 3-sulfate -> Sulfate + Estrone  (system)
   Genes: BP1635

8. Cortolone:NAD+ oxidoreductase, EC 1.1.1.53
   NADH + H+ + Tetrahydrocortisone -> NAD+ + Cortolone  (system)
   Genes: BP2554 or BP2854 or BP2841 or BP1785 or BP0859 or BP0229 or BP1923 or BP2454 or BP1645 or BP2853 or BP0466 or BP2770 or BP2726 or BP1581 or BP1686

9. Cortol:NAD+ oxidoreductase, EC 1.1.1.53
   NADH + H+ + Urocortisol -> NAD+ + Cortol  (system)
   Genes: BP2554 or BP2854 or BP2841 or BP1785 or BP0859 or BP0229 or BP1923 or BP2454 or BP1645 or BP2853 or BP0466 or BP2770 or BP2726 or BP1581 or BP1686

10. 3alpha,20alpha,21-Trihydroxy-5beta-pregnane-11-one:NAD+ oxidoreductase, EC 1.1.1.53
   NADH + H+ + 3alpha,21-Dihydroxy-5beta-pregnane-11,20-dione -> NAD+ + 3alpha,20alpha,21-Trihydroxy-5beta-pregnan-11-one  (system)
   Genes: BP2554 or BP2854 or BP2841 or BP1785 or BP0859 or BP0229 or BP1923 or BP2454 or BP1645 or BP2853 or BP0466 or BP2770 or BP2726 or BP1581 or BP1686

11. Pregnanediol:NAD+ oxidoreductase, EC 1.1.1.53
   NAD+ + Pregnanediol <-> NADH + H+ + Pregnanolone  (system)
   Genes: BP2554 or BP2854 or BP2841 or BP1785 or BP0859 or BP0229 or BP1923 or BP2454 or BP1645 or BP2853 or BP0466 or BP2770 or BP2726 or BP1581 or BP1686

Subsystem: Steroid hormone biosynthesis